Butanoate metabolism in Lactiplantibacillus plantarum
Subsystem of 1590.4735 (emmamglass/ProbioticsAndWomensHealth), a genome-scale metabolic model of Lactiplantibacillus plantarum. It holds 6 reactions and 5 genes.
The model file names no subsystems; reactions are grouped by the subsystem or pathway that their identifiers have in BiGG, VMH, KEGG or MetaCyc, so a group may be only a fragment of its pathway.
The model names genes by KEGG entries, such as rfs:C1I64_07255. These are probably homologs, not this organism's own genes.

- (S,S)-2,3-Butanediol + NAD ⇌ NADH + H+ + ACTN in the cytosol. (S,S)-Butane-2,3-diol:NAD+ oxidoreductase (EC 1.1.1.76), encoded by rfs:C1I64_07255 or twi:Thewi_1877.
- ACTN + NAD ⇌ DTYL + NADH + H+ in the cytosol. Acetoin:NAD+ oxidoreductase (EC 1.1.1.-, 1.1.1.304, 1.1.1.5), encoded by rfs:C1I64_07255 or twi:Thewi_1877.
- (-)-acetoin + NAD ⇌ NADH + H+ + DTYL in the cytosol. (R)-Acetoin:NAD+ oxidoreductase (EC 1.1.1.303), encoded by rfs:C1I64_07255 or twi:Thewi_1877.
- BDOH + NAD ⇌ NADH + H+ + ACTN in the cytosol. (R,R)-Butane-2,3-diol:NAD+ oxidoreductase (EC 1.1.1.4), encoded by rfs:C1I64_07255 or twi:Thewi_1877.
- Butanal + NAD + CoA ⇌ Butyryl-CoA + NADH + H+ in the cytosol. butanal dehydrogenase (EC 1.2.1.10, 1.2.1.57, 1.2.1.87), encoded by lps:LPST_C2992 or lpj:JDM1_0292.
- (2S)-2-hydroxy-2-methyl-3-oxobutanoate + H+ → CO2 + (-)-acetoin in the cytosol. (S)-2-Hydroxy-2-Methyl-3-Oxobutanoate Carboxy-Lyase (EC 4.1.1.5), encoded by lps:LPST_C1620.